Biosynthesis of amino acids - Chlamydia trachomatis L2c
KEGG pathway cto01230
Organism: Chlamydia trachomatis L2c (Prokaryotes > Bacteria > Chlamydiota > Chlamydia)
Genes are placed on KEGG's reference pathway by orthology. The organism may not use every step.
Class: Pathway map

This map presents a modular architecture of the biosynthesis pathways of twenty amino acids, which may be viewed as consisting of the core part and its extensions. The core part is the KEGG module for conversion of three-carbon compounds from glyceraldehyde-3P to pyruvate, together with the pathways around serine and glycine. This KEGG module is the most conserved one in the KEGG MODULE database and is found in almost all the completely sequenced genomes. The extensions are the pathways containing the reaction modules RM001, RM033, RM032, and RM002 for biosynthesis of branched-chain amino acids (left) and basic amino acids (bottom), and the pathways for biosynthesis of histidine and aromatic amino acids (top right). It is interesting to note that the so-called essential amino acids that cannot be synthesized in human and other organisms generally appear in these extensions. Furthermore, the bottom extension of basic amino acids appears to be most divergent containing multiple pathways for lysine biosynthesis and multiple gene sets for arginine biosynthesis.

Glycolysis, core module involving three-carbon compounds (module M00002, complete in this genome)
Step 1: Glycerone phosphate <=> D-Glyceraldehyde 3-phosphate. D-Glyceraldehyde 3-phosphate <=> Glycerone phosphate (R01015, EC 5.3.1.1). Catalysed by triosephosphate isomerase (TIM): tpiA (CTL2C_29).
Step 2: D-Glyceraldehyde 3-phosphate <=> 3-Phospho-D-glyceroyl phosphate. D-Glyceraldehyde 3-phosphate + Orthophosphate + NAD+ <=> 3-Phospho-D-glyceroyl phosphate + NADH + H+ (R01061, EC 1.2.1.12). Catalysed by glyceraldehyde 3-phosphate dehydrogenase (phosphorylating): gap (CTL2C_195).
Step 3: 3-Phospho-D-glyceroyl phosphate <=> 3-Phospho-D-glycerate. ATP + 3-Phospho-D-glycerate <=> ADP + 3-Phospho-D-glyceroyl phosphate (R01512, EC 2.7.2.3). Catalysed by phosphoglycerate kinase: CTL2C_614.
Step 4: 3-Phospho-D-glycerate <=> 2-Phospho-D-glycerate. 2-Phospho-D-glycerate <=> 3-Phospho-D-glycerate (R01518, EC 5.4.2.11). Catalysed by 2,3-bisphosphoglycerate-dependent phosphoglycerate mutase: CTL2C_618.
Step 5: 2-Phospho-D-glycerate <=> Phosphoenolpyruvate. 2-Phospho-D-glycerate <=> Phosphoenolpyruvate + H2O (R00658, EC 4.2.1.11). Catalysed by enolase 1/2/3: eno (CTL2C_93).
Step 6: Phosphoenolpyruvate => Pyruvate. ATP + Pyruvate <=> ADP + Phosphoenolpyruvate (R00200, EC 2.7.1.40). Catalysed by pyruvate kinase: pyk (CTL2C_480).

Pentose phosphate pathway, non-oxidative phase, fructose-6P => ribose-5P (module M00007, complete in this genome)
Step 1: D-Fructose 6-phosphate + D-Glyceraldehyde 3-phosphate <=> D-Erythrose 4-phosphate + D-Xylulose 5-phosphate (R01067, EC 2.2.1.1). Catalysed by transketolase: tkt (CTL2C_182).
Step 2: D-Erythrose 4-phosphate + D-Fructose 6-phosphate <=> Sedoheptulose 7-phosphate + D-Glyceraldehyde 3-phosphate. Sedoheptulose 7-phosphate + D-Glyceraldehyde 3-phosphate <=> D-Erythrose 4-phosphate + D-Fructose 6-phosphate (R08575, EC 2.2.1.2). Catalysed by transaldolase: tal (CTL2C_850).
Step 3: Sedoheptulose 7-phosphate + D-Glyceraldehyde 3-phosphate <=> D-Ribose 5-phosphate + D-Xylulose 5-phosphate (R01641, EC 2.2.1.1). Catalysed by transketolase: tkt.
Step 4: D-Xylulose 5-phosphate <=> D-Ribulose 5-phosphate. D-Ribulose 5-phosphate <=> D-Xylulose 5-phosphate (R01529, EC 5.1.3.1). Catalysed by ribulose-phosphate 3-epimerase: rpe (CTL2C_908).
Step 5: D-Ribulose 5-phosphate <=> D-Ribose 5-phosphate. D-Ribose 5-phosphate <=> D-Ribulose 5-phosphate (R01056, EC 5.3.1.6). Catalysed by ribose 5-phosphate isomerase A: rpiA (CTL2C_96).

Lysine biosynthesis, DAP aminotransferase pathway, aspartate => lysine (module M00527, partly present)
Step 1: L-Aspartate => 4-Phospho-L-aspartate. ATP + L-Aspartate <=> ADP + 4-Phospho-L-aspartate (R00480, EC 2.7.2.4). Catalysed by aspartate kinase: CTL2C_154.
Step 2: 4-Phospho-L-aspartate => L-Aspartate 4-semialdehyde. L-Aspartate 4-semialdehyde + Orthophosphate + NADP+ <=> 4-Phospho-L-aspartate + NADPH + H+ (R02291, EC 1.2.1.11). Catalysed by aspartate-semialdehyde dehydrogenase: asd (CTL2C_201).
Step 3: L-Aspartate 4-semialdehyde => (2S,4S)-4-Hydroxy-2,3,4,5-tetrahydrodipicolinate. L-Aspartate 4-semialdehyde + Pyruvate <=> (2S,4S)-4-Hydroxy-2,3,4,5-tetrahydrodipicolinate + H2O (R10147, EC 4.3.3.7). Catalysed by 4-hydroxy-tetrahydrodipicolinate synthase: dapA (CTL2C_156).
Step 4: (2S,4S)-4-Hydroxy-2,3,4,5-tetrahydrodipicolinate => 2,3,4,5-Tetrahydrodipicolinate. 2,3,4,5-Tetrahydrodipicolinate + NAD+ + H2O <=> (2S,4S)-4-Hydroxy-2,3,4,5-tetrahydrodipicolinate + NADH + H+ (R04198, EC 1.17.1.8). Catalysed by 4-hydroxy-tetrahydrodipicolinate reductase: dapB (CTL2C_719). Alternatively: 2,3,4,5-Tetrahydrodipicolinate + NADP+ + H2O <=> (2S,4S)-4-Hydroxy-2,3,4,5-tetrahydrodipicolinate + NADPH + H+ (R04199, EC 1.17.1.8). Catalysed by 4-hydroxy-tetrahydrodipicolinate reductase: dapB.
Step 5: 2,3,4,5-Tetrahydrodipicolinate => LL-2,6-Diaminoheptanedioate. LL-2,6-Diaminoheptanedioate + 2-Oxoglutarate <=> 2,3,4,5-Tetrahydrodipicolinate + L-Glutamate + H2O (R07613, EC 2.6.1.83). Catalysed by LL-diaminopimelate aminotransferase: CTL2C_909.
Step 6: LL-2,6-Diaminoheptanedioate <=> meso-2,6-Diaminoheptanedioate (R02735, EC 5.1.1.7). Catalysed by diaminopimelate epimerase: dapF (CTL2C_465).
Step 7: meso-2,6-Diaminoheptanedioate => L-Lysine. Reaction R00451. No gene is listed for this step.

Shikimate pathway, phosphoenolpyruvate + erythrose-4P => chorismate (module M00022, partly present)
Step 1: Phosphoenolpyruvate + D-Erythrose 4-phosphate => 2-Dehydro-3-deoxy-D-arabino-heptonate 7-phosphate. Phosphoenolpyruvate + D-Erythrose 4-phosphate + H2O <=> 2-Dehydro-3-deoxy-D-arabino-heptonate 7-phosphate + Orthophosphate (R01826, EC 2.5.1.54). Catalysed by 3-deoxy-7-phosphoheptulonate synthase: aroF (CTL2C_136).
Step 2: 2-Dehydro-3-deoxy-D-arabino-heptonate 7-phosphate => 3-Dehydroquinate. 2-Dehydro-3-deoxy-D-arabino-heptonate 7-phosphate <=> 3-Dehydroquinate + Orthophosphate (R03083, EC 4.2.3.4). Catalysed by 3-dehydroquinate synthase: aroB (CTL2C_350).
Step 3: 3-Dehydroquinate => 3-Dehydroshikimate. 3-Dehydroquinate <=> 3-Dehydroshikimate + H2O (R03084, EC 4.2.1.10). Catalysed by 3-dehydroquinate dehydratase / shikimate dehydrogenase: aroE (CTL2C_38).
Step 4: 3-Dehydroshikimate => Shikimate. Shikimate + NADP+ <=> 3-Dehydroshikimate + NADPH + H+ (R02413, EC 1.1.1.25). Catalysed by 3-dehydroquinate dehydratase / shikimate dehydrogenase: aroE.
Step 5: Shikimate => Shikimate 3-phosphate. Reaction R02412. No gene is listed for this step.
Step 6: Shikimate 3-phosphate => 5-O-(1-Carboxyvinyl)-3-phosphoshikimate. Phosphoenolpyruvate + Shikimate 3-phosphate <=> Orthophosphate + 5-O-(1-Carboxyvinyl)-3-phosphoshikimate (R03460, EC 2.5.1.19). Catalysed by 3-phosphoshikimate 1-carboxyvinyltransferase: aroA (CTL2C_688).
Step 7: 5-O-(1-Carboxyvinyl)-3-phosphoshikimate => Chorismate. 5-O-(1-Carboxyvinyl)-3-phosphoshikimate <=> Chorismate + Orthophosphate (R01714, EC 4.2.3.5). Catalysed by chorismate synthase: aroC (CTL2C_723).

Further reactions
* Indoleglycerol phosphate => L-Tryptophan. L-Serine + Indoleglycerol phosphate <=> L-Tryptophan + D-Glyceraldehyde 3-phosphate + H2O (R02722, EC 4.2.1.20). Catalysed by tryptophan synthase alpha chain: trpA (CTL2C_916); tryptophan synthase beta chain: trpB (CTL2C_731).
* D-Fructose 6-phosphate <=> D-Fructose 1,6-bisphosphate. ATP + D-Fructose 6-phosphate <=> ADP + D-Fructose 1,6-bisphosphate (R00756, EC 2.7.1.11). Catalysed by 6-phosphofructokinase 1: CTL2C_258.
* D-Fructose 1,6-bisphosphate <=> D-Glyceraldehyde 3-phosphate. D-Fructose 1,6-bisphosphate <=> Glycerone phosphate + D-Glyceraldehyde 3-phosphate (R01068, EC 4.1.2.13). Catalysed by fructose-bisphosphate aldolase, class I: CTL2C_116.
* Phenylpyruvate => L-Phenylalanine. L-Phenylalanine + 2-Oxoglutarate <=> Phenylpyruvate + L-Glutamate (R00694, EC 2.6.1.1). Catalysed by aspartate aminotransferase: CTL2C_765.
* 3-(4-Hydroxyphenyl)pyruvate => L-Tyrosine. L-Tyrosine + 2-Oxoglutarate <=> 3-(4-Hydroxyphenyl)pyruvate + L-Glutamate (R00734, EC 2.6.1.1). Catalysed by aspartate aminotransferase: CTL2C_765.
* L-Aspartate <=> Oxaloacetate. L-Aspartate + 2-Oxoglutarate <=> Oxaloacetate + L-Glutamate (R00355, EC 2.6.1.1). Catalysed by aspartate aminotransferase: CTL2C_765.
* Glycine <=> L-Serine. 5,10-Methylenetetrahydrofolate + Glycine + H2O <=> Tetrahydrofolate + L-Serine (R00945, EC 2.1.2.1). Catalysed by glycine hydroxymethyltransferase: CTL2C_121.

Modules complete in this genome
* Glycolysis, core module involving three-carbon compounds (M00002)
* Pentose phosphate pathway, non-oxidative phase, fructose-6P => ribose-5P (M00007)
